Glycerophospholipid metabolism in Mycobacterium chubuense (strain NBB4)
Subsystem of Path2Models BMID000000142728, a genome-scale metabolic model of Mycobacterium chubuense (strain NBB4). It holds 13 reactions and 16 genes.
The model assigns no subsystems; reactions are grouped by the KEGG pathway of their KEGG reaction, so a group may be only a fragment of its pathway. Arrows are two-way because the pipeline did not curate directions.

1. CDP-diacylglycerol:L-serine 3-phosphatidyltransferase, EC 2.7.8.8
   H(+) + CMP + 3-sn-phosphatidyl-L-serine ⇌ a CDP-diacylglycerol + L-serine  (intracellular)
   Genes: Mycch_0524
   KEGG R01800

2. CTP:phosphatidate cytidyltransferase, EC 2.7.7.41
   H(+) + diphosphate(3-) + a CDP-diacylglycerol ⇌ H(+) + a 1,2-diacylglycerol-3-phosphate + CTP(3-)  (intracellular)
   Genes: Mycch_1972
   KEGG R01799

3. acyl-CoA:1-acyl-sn-glycerol-3-phosphate 2-O-acyltransferase, EC 2.3.1.51
   a 1,2-diacylglycerol-3-phosphate + CoA ⇌ 1-acyl-sn-glycerol 3-phosphate + acyl-CoA  (intracellular)
   Genes: Mycch_3184
   KEGG R02241

4. acyl-CoA:sn-glycerol-3-phosphate 1-O-acyltransferase, EC 2.3.1.15
   CoA + 1-acyl-sn-glycerol 3-phosphate ⇌ acyl-CoA + sn-glycerol 3-phosphate(2-)  (intracellular)
   Genes: Mycch_3505
   KEGG R00851

5. sn-Glycero-3-phosphoethanolamine glycerophosphohydrolase, EC 3.1.4.2, 3.1.4.46
   H2O + sn-glycero-3-phosphoethanolamine zwitterion ⇌ H(+) + ethanolamine + sn-glycerol 3-phosphate(2-)  (intracellular)
   Genes: Mycch_5017
   KEGG R01470

6. ethanolamine ammonia-lyase (acetaldehyde-forming), EC 4.3.1.7
   NH4(+) + acetaldehyde ⇌ ethanolamine  (intracellular)
   Genes: Mycch_1059 or Mycch_1060
   KEGG R00749

7. L-1-phosphatidylethanolamine:L-serine phosphatidyltransferase, EC 2.7.8.29
   ethanolamine + 3-sn-phosphatidyl-L-serine ⇌ sn-glycero-3-phosphoethanolamine zwitterion + L-serine  (intracellular)
   Genes: Mycch_0525
   KEGG R07376

8. Phsophatidyl-L-serine carboxy-lyase, EC 4.1.1.65
   H(+) + 3-sn-phosphatidyl-L-serine ⇌ CO(2) + sn-glycero-3-phosphoethanolamine zwitterion  (intracellular)
   Genes: Mycch_0525
   KEGG R02055

9. sn-Glycerol-3-phosphate:NAD+ 2-oxidoreductase, EC 1.1.1.261, 1.1.1.8, 1.1.1.94
   H(+) + NADH(2-) + glycerone phosphate ⇌ sn-glycerol 3-phosphate(2-) + NAD(+)  (intracellular)
   Genes: Mycch_0712 or Mycch_1859
   KEGG R00842

10. sn-Glycerol-3-phosphate:NADP+ 2-oxidoreductase, EC 1.1.1.261, 1.1.1.94
   H(+) + NADPH + glycerone phosphate ⇌ NADP(+) + sn-glycerol 3-phosphate(2-)  (intracellular)
   Genes: Mycch_0712 or Mycch_1859
   KEGG R00844

11. sn-Glycerol-3-phosphate:(acceptor) 2-oxidoreductase, EC 1.1.5.3, 1.1.99.5
   H(+) + sn-glycerol 3-phosphate(2-) + FAD ⇌ H(+) + FADH2 + glycerone phosphate  (intracellular)
   Genes: Mycch_1223 or Mycch_3281 or Mycch_3418
   KEGG R00848

12. sn-Glycero-3-phosphocholine glycerophosphohydrolase, EC 3.1.4.2, 3.1.4.46
   H2O + L-alpha-glycerophosphocholine ⇌ H(+) + sn-glycerol 3-phosphate(2-) + choline  (intracellular)
   Genes: Mycch_5017
   KEGG R01030

13. CDP-diacylglycerol:sn-glycerol-3-phosphate 3-phosphatidyltransferase, EC 2.7.8.5
   H(+) + CMP + 3-(3-sn-phosphatidyl)-sn-glycerol 1-phosphate ⇌ a CDP-diacylglycerol + sn-glycerol 3-phosphate(2-)  (intracellular)
   Genes: Mycch_2094 or Mycch_2287 or Mycch_2748
   KEGG R01801

Genes: Mycch_0524, Mycch_3184, Mycch_3505, Mycch_5017, Mycch_0712, Mycch_1859, Mycch_1223, Mycch_3281, Mycch_3418, Mycch_1059, Mycch_1060, Mycch_1972, Mycch_0525, Mycch_2094, Mycch_2287, Mycch_2748